Pathway: RNA degradation - Mycobacterium tuberculosis RGTB423
KEGG pathway mti03018
Organism: Mycobacterium tuberculosis RGTB423 (Prokaryotes > Bacteria > Actinomycetota > Mycobacterium)
The steps and any description are KEGG's general ones. This genome's genes are matched to them by orthology.
Only part of this genome's gene assignments is listed here.
Class: Genetic Information Processing > Folding, sorting and degradation

Genes:
MRGA423_18550: polyphosphate kinase [K00937; EC 2.7.4.1]
MRGA423_24655: putative poly(A) polymerase PcnA [K00970; EC 2.7.7.19]
eno (MRGA423_06370): enolase [K01689; EC 4.2.1.11]
groEL (MRGA423_02775): chaperonin GroEL [K04077; EC 5.6.1.7]
groEL (MRGA423_21515): chaperonin GroEL [K04077; EC 5.6.1.7]
MRGA423_07835: hypothetical protein [K05592; EC 5.6.2.7]
MRGA423_15235: ribonuclease [K08300; EC 3.1.26.12]
MRGA423_20265: transcriptional regulator PVDS (RNA polymerase sigma factor) [K22468; EC 2.7.4.34]
